Lipopolysaccharide Biosynthesis / Recycling in Escherichia coli str. K-12 substr. MG1655
Subsystem of acetateanerobicNO3 (SBRG/MetPath), a genome-scale metabolic model of Escherichia coli str. K-12 substr. MG1655. It holds 71 reactions and 56 genes.

- Undecaprenyl-diphospho N-acetylglucosamine-N-acetylmannosaminuronate-N-acetamido-4,6-dideoxy-D-galactose [cytosol] → Undecaprenyl-diphospho N-acetylglucosamine-N-acetylmannosaminuronate-N-acetamido-4,6-dideoxy-D-galactose [periplasm]. Enterobacterial common antigen transferase (flippase, cytoplasm to periplasm), encoded by wzxE.
- 2 Undecaprenyl-diphospho N-acetylglucosamine-N-acetylmannosaminuronate-N-acetamido-4,6-dideoxy-D-galactose → (enterobacterial common antigen)x2 undecaprenyl-diphosphate + H+ + Undecaprenyl diphosphate in the periplasm. Enterobacterial common antigen polymerase (periplasm), encoded by wzyE and wzzE.
- (enterobacterial common antigen)x2 undecaprenyl-diphosphate + Undecaprenyl-diphospho N-acetylglucosamine-N-acetylmannosaminuronate-N-acetamido-4,6-dideoxy-D-galactose → (enterobacterial common antigen)x3 undecaprenyl-diphosphate + H+ + Undecaprenyl diphosphate in the periplasm. Enterobacterial common antigen polymerase (periplasm), encoded by wzyE and wzzE.
- (enterobacterial common antigen)x3 undecaprenyl-diphosphate + Undecaprenyl-diphospho N-acetylglucosamine-N-acetylmannosaminuronate-N-acetamido-4,6-dideoxy-D-galactose → (enterobacterial common antigen)x4 undecaprenyl-diphosphate + H+ + Undecaprenyl diphosphate in the periplasm. Enterobacterial common antigen polymerase (periplasm), encoded by wzyE and wzzE.
- Core oligosaccharide lipid A + (enterobacterial common antigen)x4 undecaprenyl-diphosphate → (enterobacterial common antigen)x4 core oligosaccharide lipid A + H+ + Undecaprenyl diphosphate in the periplasm. Enterobacterial common antigen (x4) O-antigen ligase (periplasm), encoded by waaL.
- ATP [cytosol] + H2O [cytosol] + (enterobacterial common antigen)x4 core oligosaccharide lipid A [periplasm] → ADP [cytosol] + H+ [cytosol] + Phosphate [cytosol] + (enterobacterial common antigen)x4 core oligosaccharide lipid A [extracellular space]. Enterobacterial common antigen (x4) core oligosaccharide lipid A transport via ABC system (periplasm to extracellular), encoded by lptA and lptB and lptC and lptF and lptG.
- Core oligosaccharide lipid A + Undecaprenyl diphosphate → Core oligosaccharide lipid A diphosphate + Undecaprenyl phosphate in the periplasm. Lipid A core kinase (periplasm), encoded by lpxT.
- ATP [cytosol] + H2O [cytosol] + Core oligosaccharide lipid A diphosphate [periplasm] → ADP [cytosol] + H+ [cytosol] + Phosphate [cytosol] + Core oligosaccharide lipid A diphosphate [extracellular space]. Core oligosaccharide lipid A diphosphate transport via ABC system (periplasm to extracellular), encoded by lptA and lptB and lptC and lptF and lptG.
- Undecaprenyl phosphate [periplasm] → Undecaprenyl phosphate [cytosol]. Undecaprenyl phosphate transport (cytoplasm to periplasm), no gene assigned.
- Undecaprenyl phosphate + Uridine 5''-diphospho-{beta}-4-deoxy-4-formamido-L-arabinose → Undecaprenyl phosphate-4-amino-4-formyl-L-arabinose + UDP in the cytosol. Undecaprenyl phosphate-L-Ara4FN transferase, encoded by arnC.
- H2O + Undecaprenyl phosphate-4-amino-4-formyl-L-arabinose → Formate + Undecaprenyl phosphate-4-amino-4-deoxy-L-arabinose in the cytosol. Undecaprenyl phosphate-L-Ara4FN formylase, encoded by arnD.
- Undecaprenyl phosphate-4-amino-4-deoxy-L-arabinose [cytosol] → Undecaprenyl phosphate-4-amino-4-deoxy-L-arabinose [periplasm]. Transport (cytoplasm to periplasm), encoded by arnE and arnF.
- Core oligosaccharide lipid A + Undecaprenyl phosphate-4-amino-4-deoxy-L-arabinose → 4-Amino-4-deoxy-L-arabinose modified core oligosaccharide lipid A + Undecaprenyl phosphate in the periplasm. 4-amino-4-deoxy-L-arabinotransferase (LPS lipid A modification, periplasmic face of membrane)), encoded by arnT.
- ATP [cytosol] + H2O [cytosol] + 4-Amino-4-deoxy-L-arabinose modified core oligosaccharide lipid A [periplasm] → ADP [cytosol] + H+ [cytosol] + Phosphate [cytosol] + 4-Amino-4-deoxy-L-arabinose modified core oligosaccharide lipid A [extracellular space]. Arabinose modified core oligosaccharide lipid A transport via ABC system (periplasm to extracellular), encoded by lptA and lptB and lptC and lptF and lptG.
- ATP [cytosol] + H2O [cytosol] + KDO(2)-lipid IV(A) [periplasm] → ADP [cytosol] + H+ [cytosol] + Phosphate [cytosol] + KDO(2)-lipid IV(A) [extracellular space]. KDO(2)-lipid IV A transport via ABC system (periplasm to extracellular), encoded by lptA and lptB and lptC and lptF and lptG.
- D-Arabinose 5-phosphate + H2O + Phosphoenolpyruvate → 3-Deoxy-D-manno-octulosonate 8-phosphate + Phosphate in the cytosol. 3-deoxy -D-manno-octulosonic -acid 8-phosphate synthase (EC 2.5.1.55), encoded by kdsA.
- H2O + 3-Deoxy-D-manno-octulosonate 8-phosphate → 3-Deoxy-D-manno-2-octulosonate + Phosphate in the cytosol. 3-deoxy-manno-octulosonate-8-phosphatase (EC 3.1.3.45), encoded by kdsC.
- CTP + 3-Deoxy-D-manno-2-octulosonate → CMP-3-deoxy-D-manno-octulosonate + Diphosphate in the cytosol. 3-deoxy-manno-octulosonate cytidylyltransferase (EC 2.7.7.38), encoded by kdsB.
- CMP-3-deoxy-D-manno-octulosonate + 2,3,2'3'-Tetrakis(beta-hydroxymyristoyl)-D-glucosaminyl-1,6-beta-D-glucosamine 1,4'-bisphosphate → CMP + H+ + KDO-lipid IV(A) in the cytosol. 3-deoxy-D-manno-octulosonic acid transferase (EC 2.4.99.12), encoded by waaA.
- CMP-3-deoxy-D-manno-octulosonate + KDO-lipid IV(A) → CMP + H+ + KDO(2)-lipid IV(A) in the cytosol. 3-deoxy-D-manno-octulosonic acid transferase (EC 2.4.99.13), encoded by waaA.
- Dodecanoyl-ACP (n-C12:0ACP) + KDO(2)-lipid IV(A) → Acyl carrier protein + KDO(2)-lipid IV(A) with laurate in the cytosol. Endotoxin Synthesis (lauroyl transferase) (EC 2.3.1.241), encoded by lpxL.
- (R)-3-Hydroxytetradecanoyl-[acyl-carrier protein] + UDP-N-acetyl-D-glucosamine ⇌ Acyl carrier protein + UDP-3-O-(3-hydroxytetradecanoyl)-N-acetylglucosamine in the cytosol. UDP-N-acetylglucosamine acyltransferase (EC 2.3.1.129), encoded by acpP and lpxA.
- H2O + UDP-3-O-(3-hydroxytetradecanoyl)-N-acetylglucosamine → Acetate + UDP-3-O-(3-hydroxytetradecanoyl)-D-glucosamine in the cytosol. UDP-3-O-acetylglucosamine deacetylase (EC 3.5.1.108), encoded by lpxC.
- (R)-3-Hydroxytetradecanoyl-[acyl-carrier protein] + UDP-3-O-(3-hydroxytetradecanoyl)-D-glucosamine → Acyl carrier protein + H+ + UDP-2,3-bis(3-hydroxytetradecanoyl)glucosamine in the cytosol. UDP-3-O-(3-hydroxymyristoyl)glucosamine acyltransferase (EC 2.3.1.191), encoded by lpxD.
- 2,3-Bis(3-hydroxytetradecanoyl)-beta-D-glucosaminyl 1-phosphate + UDP-2,3-bis(3-hydroxytetradecanoyl)glucosamine → H+ + Lipid A Disaccharide + UDP in the cytosol. Lipid A disaccaride synthase (EC 2.4.1.182), encoded by lpxB.
- ATP + Lipid A Disaccharide → ADP + H+ + 2,3,2'3'-Tetrakis(beta-hydroxymyristoyl)-D-glucosaminyl-1,6-beta-D-glucosamine 1,4'-bisphosphate in the cytosol. Tetraacyldisaccharide 4'kinase (EC 2.7.1.130), encoded by lpxK.
- H2O + UDP-2,3-bis(3-hydroxytetradecanoyl)glucosamine → 2 H+ + 2,3-Bis(3-hydroxytetradecanoyl)-beta-D-glucosaminyl 1-phosphate + UMP in the cytosol. UDP-sugar hydrolase (EC 3.6.1.54), encoded by lpxH.
- KDO(2)-lipid IV(A) with laurate + Myristoyl-ACP (n-C14:0ACP) → Acyl carrier protein + KDO(2)-lipid (A) in the cytosol. Endotoxin Synthesis (myristoyl transferase) (EC 2.3.1.243), encoded by lpxM.
- ADP-L-glycero-D-manno-heptose + KDO(2)-lipid (A) → ADP + H+ + Heptosyl-kdo2-lipidA in the cytosol. Heptosyltransferase I (LPS core synthesis) (EC 2.4), encoded by waaC.
- ADP-L-glycero-D-manno-heptose + Heptosyl-kdo2-lipidA → ADP + H+ + Heptosyl-heptosyl-kdo2-lipidA in the cytosol. Heptosyltransferase II (LPS core synthesis) (EC 2), encoded by waaF.
- ATP + Heptosyl-heptosyl-kdo2-lipidA → ADP + H+ + Phospho-heptosyl-heptosyl-kdo2-lipidA in the cytosol. LPS heptose kinase I (LPS core synthesis), encoded by waaP.
- ADP-L-glycero-D-manno-heptose + Phospho-heptosyl-heptosyl-kdo2-lipidA → ADP + H+ + Heptosyl-phospho-heptosyl-heptosyl-kdo2-lipidA in the cytosol. Heptosyltransferase III (LPS core synthesis), encoded by waaQ.
- ATP + Heptosyl-phospho-heptosyl-heptosyl-kdo2-lipidA → ADP + H+ + Phospho-heptosyl-phospho-heptosyl-heptosyl-kdo2-lipidA in the cytosol. LPS heptose kinase II (LPS core synthesis), encoded by waaY.
- CMP-3-deoxy-D-manno-octulosonate + Phospho-heptosyl-phospho-heptosyl-heptosyl-kdo2-lipidA → CMP + H+ + Kdo-phospho-heptosyl-phospho-heptosyl-heptosyl-kdo2-lipidA in the cytosol. 3-deoxy-D-manno-octulosonic acid transferase III (LPS core biosynthesis), encoded by waaZ.
- DTDP-L-rhamnose + Kdo-phospho-heptosyl-phospho-heptosyl-heptosyl-kdo2-lipidA → DTDP + H+ + Inner core oligosaccharide lipid A (E coli) in the cytosol. Rhamnosyltransferase I (LPS core biosynthesis), encoded by waaS.
- Inner core oligosaccharide lipid A (E coli) + UDPglucose → Glucosyl-inner core oligosaccharide lipid A + H+ + UDP in the cytosol. Glucosyltransferase I (LPS core synthesis), encoded by waaG.
- Glucosyl-inner core oligosaccharide lipid A + UDPglucose → Galactosyl-glucosyl-inner core oligosaccharide lipid A + H+ + UDP in the cytosol. Galactosyltransferase I (LPS core synthesis), encoded by waaB.
- Galactosyl-glucosyl-inner core oligosaccharide lipid A + UDPglucose → Glucosyl-galactosyl-glucosyl-inner core oligosaccharide lipid A + H+ + UDP in the cytosol. Glucosyltransferase II (LPS core synthesis), encoded by waaO.
- Glucosyl-galactosyl-glucosyl-inner core oligosaccharide lipid A + UDPglucose → Glucosyl-glucosyl-galactosyl-glucosyl-inner core oligosaccharide lipid A + H+ + UDP in the cytosol. Glucosyltransferase III (LPS core synthesis), encoded by waaJ.
- ADP-L-glycero-D-manno-heptose + Glucosyl-glucosyl-galactosyl-glucosyl-inner core oligosaccharide lipid A → ADP + Core oligosaccharide lipid A + H+ in the cytosol. Heptosyltransferase IV (LPS core synthesis) (EC 2.4.1.56), encoded by waaU.
- ATP [cytosol] + Core oligosaccharide lipid A [cytosol] + H2O [cytosol] → ADP [cytosol] + H+ [cytosol] + Phosphate [cytosol] + Core oligosaccharide lipid A [periplasm]. Core oligosaccharide lipid A transport via ABC system (periplasm), encoded by msbA.
- ATP [cytosol] + H2O [cytosol] + Core oligosaccharide lipid A [periplasm] → ADP [cytosol] + H+ [cytosol] + Phosphate [cytosol] + Core oligosaccharide lipid A [extracellular space]. Core oligosaccharide lipid A transport via ABC system (periplasm to extracellular), encoded by lptA and lptB and lptC and lptF and lptG.
- Core oligosaccharide lipid A + H+ + Hexadecanoate (n-C16:0) → H2O + Hepta-acylated core oligosaccharide lipid A (E. coli) in the extracellular space. Core oligosaccharide lipid A:hexadecanoate transferase (n-C16:0) (extracellular membrane), encoded by pagP.
- Core oligosaccharide lipid A + (O16 antigen)x4 undecaprenyl diphosphate → H+ + (O16 antigen)x4 core oligosaccharide lipid A + Undecaprenyl diphosphate in the periplasm. O16 anitgen (x4) ligase (periplasm), encoded by waaL.
- ATP [cytosol] + H2O [cytosol] + (O16 antigen)x4 core oligosaccharide lipid A [periplasm] → ADP [cytosol] + H+ [cytosol] + Phosphate [cytosol] + (O16 antigen)x4 core oligosaccharide lipid A [extracellular space]. O16 antigen (x4) core oligosaccharide lipid A transport via ABC system (periplasm to extracellular), encoded by lptA and lptB and lptC and lptF and lptG.
- ATP [cytosol] + H2O [cytosol] + KDO(2)-lipid (A) [cytosol] → ADP [cytosol] + H+ [cytosol] + Phosphate [cytosol] + KDO(2)-lipid (A) [periplasm]. Lipid A transport via ABC system (periplasm), encoded by msbA.
- ATP [cytosol] + H2O [cytosol] + KDO(2)-lipid (A) [periplasm] → ADP [cytosol] + H+ [cytosol] + Phosphate [cytosol] + KDO(2)-lipid (A) [extracellular space]. Lipid A transport via ABC system (periplasm to extracellular), encoded by lptA and lptB and lptC and lptF and lptG.
- H+ + Hexadecanoate (n-C16:0) + KDO(2)-lipid (A) → H2O + Hepta-acylated KDO(2)-lipid (A) in the extracellular space. Lipid A:hexadecanoate transferase (n-C16:0) (extracellular membrane), encoded by pagP.
- KDO(2)-lipid (A) + Phosphatidylethanolamine (dihexadec-9enoyl, n-C16:1) → 1,2-Diacyl-sn-glycerol (dihexadec-9-enoyl, n-C16:1) + Phosphoethanolamine KDO(2)-lipid (A) in the periplasm. Phosphoethanolamine transferase (c-C16:1), encoded by eptB.
- ATP [cytosol] + H2O [cytosol] + Phosphoethanolamine KDO(2)-lipid (A) [periplasm] → ADP [cytosol] + H+ [cytosol] + Phosphate [cytosol] + Phosphoethanolamine KDO(2)-lipid (A) [extracellular space]. Phosphoethanolamine lipid A transport via ABC system (periplasm to extracellular), encoded by lptA and lptB and lptC and lptF and lptG.
- KDO(2)-lipid (A) + Phosphatidylethanolamine (dioctadec-11-enoyl, n-C18:1) → 1,2-Diacyl-sn-glycerol (dioctadec-11-enoyl, n-C18:1) + Phosphoethanolamine KDO(2)-lipid (A) in the periplasm. Phosphoethanolamine transferase (c-C16:1), encoded by eptB.
- Cis-hexadec-9-enoyl-[acyl-carrier protein] (n-C16:1) + KDO(2)-lipid IV(A) → Acyl carrier protein + KDO(2)-lipid IV(A) with palmitoleoyl in the cytosol. Endotoxin Synthesis (palmitoleoyl ACP), encoded by lpxP.
- KDO(2)-lipid IV(A) with palmitoleoyl + Myristoyl-ACP (n-C14:0ACP) → Acyl carrier protein + Cold adapted KDO(2)-lipid (A) in the cytosol. Endotoxin Synthesis (myristoyl transferase), encoded by lpxM.
- ATP [cytosol] + H2O [cytosol] + Cold adapted KDO(2)-lipid (A) [cytosol] → ADP [cytosol] + H+ [cytosol] + Phosphate [cytosol] + Cold adapted KDO(2)-lipid (A) [periplasm]. Lipid (cold) A transport via ABC system (periplasm), encoded by msbA.
- ATP [cytosol] + H2O [cytosol] + Cold adapted KDO(2)-lipid (A) [periplasm] → ADP [cytosol] + H+ [cytosol] + Phosphate [cytosol] + Cold adapted KDO(2)-lipid (A) [extracellular space]. Cold lipid A transport via ABC system (periplasm to extracellular), encoded by lptA and lptB and lptC and lptF and lptG.
- Acetyl-CoA + Rhamanosyl-N-acetylglucosamyl-undecaprenyl diphosphate → O-acetyl-rhamanosyl-N-acetylglucosamyl-undecaprenyl diphosphate + CoA in the cytosol. Rhamanosyl-N-acetylglucosamyl-undecaprenyl diphosphate O-acetyltransferase (LPS O16 antigen biosynthesis), encoded by wbbJ.
- O-acetyl-rhamanosyl-N-acetylglucosamyl-undecaprenyl diphosphate + UDPglucose → Glucosyl-O-acetyl-rhamanosyl-N-acetylglucosamyl-undecaprenyl diphosphate + H+ + UDP in the cytosol. Glucosyltransferase I (LPS O16 antigen biosynthesis), encoded by wbbK.
- Glucosyl-O-acetyl-rhamanosyl-N-acetylglucosamyl-undecaprenyl diphosphate + UDP-D-galacto-1,4-furanose → Galactofuranosyl-glucosyl-O-acetyl-rhamanosyl-N-acetylglucosamyl-undecaprenyl diphosphate + H+ + UDP in the cytosol. Galactofuranosyltransferase (LPS O16 antigen biosynthesis), encoded by wbbI.
- Galactofuranosyl-glucosyl-O-acetyl-rhamanosyl-N-acetylglucosamyl-undecaprenyl diphosphate + UDPglucose → H+ + O16 antigen undecaprenyl diphosphate + UDP in the cytosol. Glucosyltransferase II (LPS O16 antigen biosynthesis), no gene assigned.
- O16 antigen undecaprenyl diphosphate [cytosol] → O16 antigen undecaprenyl diphosphate [periplasm]. O16 antigen (flippase, cytoplasm to periplasm), encoded by rfbX.
- 2 O16 antigen undecaprenyl diphosphate → H+ + (O16 antigen)x2 undecaprenyl diphosphate + Undecaprenyl diphosphate in the periplasm. O16 antigen polymerase (periplasm), encoded by wbbH and wzzB.
- (O16 antigen)x2 undecaprenyl diphosphate + O16 antigen undecaprenyl diphosphate → H+ + (O16 antigen)x3 undecaprenyl diphosphate + Undecaprenyl diphosphate in the periplasm. O16 antigen polymerase (periplasm), encoded by wbbH and wzzB.
- (O16 antigen)x3 undecaprenyl diphosphate + O16 antigen undecaprenyl diphosphate → H+ + (O16 antigen)x4 undecaprenyl diphosphate + Undecaprenyl diphosphate in the periplasm. O16 antigen polymerase (periplasm), encoded by wbbH and wzzB.
- Sedoheptulose 7-phosphate → D-Glycero-D-manno-heptose 7-phosphate in the cytosol. Sedoheptulose 7-phosphate isomerase (EC 5.3.1.28), encoded by gmhA.
- ATP + D-Glycero-D-manno-heptose 7-phosphate → ADP + D-Glycero-D-manno-heptose 1,7-bisphosphate + H+ in the cytosol. D-glycero-D-manno-heptose 7-phosphate kinase, encoded by hldE.
- D-Glycero-D-manno-heptose 1,7-bisphosphate + H2O → D-Glycero-D-manno-heptose 1-phosphate + Phosphate in the cytosol. D-glycero-D-manno-heptose 1,7-bisphosphate phosphatase, encoded by gmhB.
- ATP + D-Glycero-D-manno-heptose 1-phosphate + H+ → ADP-D-glycero-D-manno-heptose + Diphosphate in the cytosol. D-glycero-D-manno-hepose 1-phosphate adenyltransferase (EC 2.7.7.70), encoded by hldE.
- ADP-D-glycero-D-manno-heptose → ADP-L-glycero-D-manno-heptose in the cytosol. ADP-D-glycero-D-manno-heptose epimerase (EC 5.1.3.20), encoded by rfaD.
- NAD+ + UDP-D-glucuronate → CO2 + NADH + UDP-4-keto-pyranose in the cytosol. UDP-glucuronate C-4'' decarboxylase (EC 1.1.1.305), encoded by arnA.
- L-Glutamate + UDP-4-keto-pyranose ⇌ 2-Oxoglutarate + Uridine 5''-diphospho-{beta}-4-deoxy-4-amino-L-arabinose in the cytosol. UDP-4''-ketopentose:UDP-4-amino-4-deoxy-L-arabinose aminotransferase (EC 2.6.1.87), encoded by arnB.
- 10-Formyltetrahydrofolate + Uridine 5''-diphospho-{beta}-4-deoxy-4-amino-L-arabinose → H+ + 5,6,7,8-Tetrahydrofolate + Uridine 5''-diphospho-{beta}-4-deoxy-4-formamido-L-arabinose in the cytosol. UDP-L-Ara4N formyltransferase (EC 2.1.2.13), encoded by arnA.

Genes: lptA, lptB, lptC, lptF, lptG, rfaD, lpxT, msbA, waaL, wzyE, wzzE, wzxE, lpxL, lpxM, lpxP, waaB, waaG, waaO, waaJ, hldE, gmhB, waaP, waaY, waaC, waaF, waaQ, waaU, kdsB, kdsC, kdsA, arnT, pagP, lpxB, waaA, waaZ, wbbH, wzzB, wbbJ, rfbX, wbbI, wbbK, eptB, waaS, gmhA, lpxK, lpxD, acpP, lpxA, arnA, arnB, lpxC, arnE, arnF, arnD, arnC, lpxH